Organism: Homo sapiens

Pathways:
Cardiolipin Biosynthesis CL(i-13:0/i-20:0/a-13:0/i-19:0) (SMP59533); Cardiolipin Biosynthesis CL(i-13:0/i-20:0/a-13:0/i-20:0) (SMP59534); Cardiolipin Biosynthesis CL(i-13:0/i-20:0/a-13:0/i-21:0) (SMP59535); Cardiolipin Biosynthesis CL(i-13:0/i-20:0/a-13:0/i-22:0) (SMP59536); Cardiolipin Biosynthesis CL(i-13:0/i-20:0/a-13:0/i-24:0) (SMP59537); Cardiolipin Biosynthesis CL(i-13:0/i-20:0/a-15:0/18:2(9Z,11Z)) (SMP59538); Cardiolipin Biosynthesis CL(i-13:0/i-20:0/a-15:0/a-13:0) (SMP59539); Cardiolipin Biosynthesis CL(i-13:0/i-20:0/a-15:0/a-15:0) (SMP59540); Cardiolipin Biosynthesis CL(i-13:0/i-20:0/a-15:0/a-17:0) (SMP59541); Cardiolipin Biosynthesis CL(i-13:0/i-20:0/a-15:0/a-21:0) (SMP59542); Cardiolipin Biosynthesis CL(i-13:0/i-20:0/a-15:0/a-25:0) (SMP59543); Cardiolipin Biosynthesis CL(i-13:0/i-20:0/a-15:0/i-12:0) (SMP59544); Cardiolipin Biosynthesis CL(i-13:0/i-20:0/a-15:0/i-13:0) (SMP59545); Cardiolipin Biosynthesis CL(i-13:0/i-20:0/a-15:0/i-14:0) (SMP59546); Cardiolipin Biosynthesis CL(i-13:0/i-20:0/a-15:0/i-15:0) (SMP59547); Cardiolipin Biosynthesis CL(i-13:0/i-20:0/a-15:0/i-16:0) (SMP59548); Cardiolipin Biosynthesis CL(i-13:0/i-20:0/a-15:0/i-17:0) (SMP59549); Cardiolipin Biosynthesis CL(i-13:0/i-20:0/a-15:0/i-18:0) (SMP59550); Cardiolipin Biosynthesis CL(i-13:0/i-20:0/a-15:0/i-19:0) (SMP59551); Cardiolipin Biosynthesis CL(i-13:0/i-20:0/a-15:0/i-20:0) (SMP59552); Cardiolipin Biosynthesis CL(i-13:0/i-20:0/a-15:0/i-21:0) (SMP59553); Cardiolipin Biosynthesis CL(i-13:0/i-20:0/a-15:0/i-22:0) (SMP59554); Cardiolipin Biosynthesis CL(i-13:0/i-20:0/a-15:0/i-24:0) (SMP59556); Cardiolipin Biosynthesis CL(i-13:0/i-20:0/a-17:0/18:2(9Z,11Z)) (SMP59557); Cardiolipin Biosynthesis CL(i-13:0/i-20:0/a-17:0/a-13:0) (SMP59558); Cardiolipin Biosynthesis CL(i-13:0/i-20:0/a-17:0/a-15:0) (SMP59559); Cardiolipin Biosynthesis CL(i-13:0/i-20:0/a-17:0/a-17:0) (SMP59560); Cardiolipin Biosynthesis CL(i-13:0/i-20:0/a-17:0/a-21:0) (SMP59561); Cardiolipin Biosynthesis CL(i-13:0/i-20:0/a-17:0/a-25:0) (SMP59562); Cardiolipin Biosynthesis CL(i-13:0/i-20:0/a-17:0/i-12:0) (SMP59563); Cardiolipin Biosynthesis CL(i-13:0/i-20:0/a-17:0/i-13:0) (SMP59564); Cardiolipin Biosynthesis CL(i-13:0/i-20:0/a-17:0/i-14:0) (SMP59565); Cardiolipin Biosynthesis CL(i-13:0/i-20:0/a-17:0/i-15:0) (SMP59566); Cardiolipin Biosynthesis CL(i-13:0/i-20:0/a-17:0/i-16:0) (SMP59567); Cardiolipin Biosynthesis CL(i-13:0/i-20:0/a-17:0/i-17:0) (SMP59568); Cardiolipin Biosynthesis CL(i-13:0/i-20:0/a-17:0/i-18:0) (SMP59569); Cardiolipin Biosynthesis CL(i-13:0/i-20:0/a-17:0/i-19:0) (SMP59570); Cardiolipin Biosynthesis CL(i-13:0/i-20:0/a-17:0/i-20:0) (SMP59571); Cardiolipin Biosynthesis CL(i-13:0/i-20:0/a-17:0/i-21:0) (SMP59572); Cardiolipin Biosynthesis CL(i-13:0/i-20:0/a-17:0/i-22:0) (SMP59573); Cardiolipin Biosynthesis CL(i-13:0/i-20:0/a-17:0/i-24:0) (SMP59574); Cardiolipin Biosynthesis CL(i-13:0/i-20:0/a-21:0/18:2(9Z,11Z)) (SMP59575); Cardiolipin Biosynthesis CL(i-13:0/i-20:0/a-21:0/a-13:0) (SMP59576); Cardiolipin Biosynthesis CL(i-13:0/i-20:0/a-21:0/a-15:0) (SMP59577); Cardiolipin Biosynthesis CL(i-13:0/i-20:0/a-21:0/a-17:0) (SMP59578); Cardiolipin Biosynthesis CL(i-13:0/i-20:0/a-21:0/a-21:0) (SMP59579); Cardiolipin Biosynthesis CL(i-13:0/i-20:0/a-21:0/a-25:0) (SMP59580); Cardiolipin Biosynthesis CL(i-13:0/i-20:0/a-21:0/i-12:0) (SMP59581); Cardiolipin Biosynthesis CL(i-13:0/i-20:0/a-21:0/i-13:0) (SMP59582); Cardiolipin Biosynthesis CL(i-13:0/i-20:0/a-21:0/i-14:0) (SMP59583); Cardiolipin Biosynthesis CL(i-13:0/i-20:0/a-21:0/i-15:0) (SMP59584); Cardiolipin Biosynthesis CL(i-13:0/i-20:0/a-21:0/i-16:0) (SMP59585); Cardiolipin Biosynthesis CL(i-13:0/i-20:0/a-21:0/i-17:0) (SMP59586); Cardiolipin Biosynthesis CL(i-13:0/i-20:0/a-21:0/i-18:0) (SMP59587); Cardiolipin Biosynthesis CL(i-13:0/i-20:0/a-21:0/i-19:0) (SMP59588); Cardiolipin Biosynthesis CL(i-13:0/i-20:0/a-21:0/i-20:0) (SMP59589); Cardiolipin Biosynthesis CL(i-13:0/i-20:0/a-21:0/i-21:0) (SMP59590); Cardiolipin Biosynthesis CL(i-13:0/i-20:0/a-21:0/i-22:0) (SMP59591); Cardiolipin Biosynthesis CL(i-13:0/i-20:0/a-21:0/i-24:0) (SMP59592); Cardiolipin Biosynthesis CL(i-13:0/i-20:0/a-25:0/18:2(9Z,11Z)) (SMP59593); Cardiolipin Biosynthesis CL(i-13:0/i-20:0/a-25:0/a-13:0) (SMP59594); Cardiolipin Biosynthesis CL(i-13:0/i-20:0/a-25:0/a-15:0) (SMP59595); Cardiolipin Biosynthesis CL(i-13:0/i-20:0/a-25:0/a-17:0) (SMP59596); Cardiolipin Biosynthesis CL(i-13:0/i-20:0/a-25:0/a-21:0) (SMP59597); Cardiolipin Biosynthesis CL(i-13:0/i-20:0/a-25:0/a-25:0) (SMP59598); Cardiolipin Biosynthesis CL(i-13:0/i-20:0/a-25:0/i-12:0) (SMP59599); Cardiolipin Biosynthesis CL(i-13:0/i-20:0/a-25:0/i-13:0) (SMP59600); Cardiolipin Biosynthesis CL(i-13:0/i-20:0/a-25:0/i-14:0) (SMP59601); Cardiolipin Biosynthesis CL(i-13:0/i-20:0/a-25:0/i-15:0) (SMP59602); Cardiolipin Biosynthesis CL(i-13:0/i-20:0/a-25:0/i-16:0) (SMP59603); Cardiolipin Biosynthesis CL(i-13:0/i-20:0/a-25:0/i-17:0) (SMP59605); Cardiolipin Biosynthesis CL(i-13:0/i-20:0/a-25:0/i-18:0) (SMP59606); Cardiolipin Biosynthesis CL(i-13:0/i-20:0/a-25:0/i-19:0) (SMP59607); Cardiolipin Biosynthesis CL(i-13:0/i-20:0/a-25:0/i-20:0) (SMP59608); Cardiolipin Biosynthesis CL(i-13:0/i-20:0/a-25:0/i-21:0) (SMP59609); Cardiolipin Biosynthesis CL(i-13:0/i-20:0/a-25:0/i-22:0) (SMP59610); Cardiolipin Biosynthesis CL(i-13:0/i-20:0/a-25:0/i-24:0) (SMP59611); Cardiolipin Biosynthesis CL(i-13:0/i-20:0/i-12:0/18:2(9Z,11Z)) (SMP59612); Cardiolipin Biosynthesis CL(i-13:0/i-20:0/i-12:0/a-13:0) (SMP59613); Cardiolipin Biosynthesis CL(i-13:0/i-20:0/i-12:0/a-15:0) (SMP59614); Cardiolipin Biosynthesis CL(i-13:0/i-20:0/i-12:0/a-17:0) (SMP59615); Cardiolipin Biosynthesis CL(i-13:0/i-20:0/i-12:0/a-21:0) (SMP59616); Cardiolipin Biosynthesis CL(i-13:0/i-20:0/i-12:0/a-25:0) (SMP59617); Cardiolipin Biosynthesis CL(i-13:0/i-20:0/i-12:0/i-12:0) (SMP59618); Cardiolipin Biosynthesis CL(i-13:0/i-20:0/i-12:0/i-13:0) (SMP59619); Cardiolipin Biosynthesis CL(i-13:0/i-20:0/i-12:0/i-14:0) (SMP59620); Cardiolipin Biosynthesis CL(i-13:0/i-20:0/i-12:0/i-15:0) (SMP59621); Cardiolipin Biosynthesis CL(i-13:0/i-20:0/i-12:0/i-16:0) (SMP59622); Cardiolipin Biosynthesis CL(i-13:0/i-20:0/i-12:0/i-17:0) (SMP59623); Cardiolipin Biosynthesis CL(i-13:0/i-20:0/i-12:0/i-18:0) (SMP59624); Cardiolipin Biosynthesis CL(i-13:0/i-20:0/i-12:0/i-19:0) (SMP59625); Cardiolipin Biosynthesis CL(i-13:0/i-20:0/i-12:0/i-20:0) (SMP59626); Cardiolipin Biosynthesis CL(i-13:0/i-20:0/i-12:0/i-21:0) (SMP59627); Cardiolipin Biosynthesis CL(i-13:0/i-20:0/i-12:0/i-22:0) (SMP59628); Cardiolipin Biosynthesis CL(i-13:0/i-20:0/i-12:0/i-24:0) (SMP59629); Cardiolipin Biosynthesis CL(i-13:0/i-20:0/i-13:0/18:2(9Z,11Z)) (SMP59630); Cardiolipin Biosynthesis CL(i-13:0/i-20:0/i-13:0/a-13:0) (SMP59631); Cardiolipin Biosynthesis CL(i-13:0/i-20:0/i-13:0/a-15:0) (SMP59632); Cardiolipin Biosynthesis CL(i-13:0/i-20:0/i-13:0/a-17:0) (SMP59633); Cardiolipin Biosynthesis CL(i-13:0/i-20:0/i-13:0/a-21:0) (SMP59634); Cardiolipin Biosynthesis CL(i-13:0/i-20:0/i-13:0/a-25:0) (SMP59635); Cardiolipin Biosynthesis CL(i-13:0/i-20:0/i-13:0/i-12:0) (SMP59636); Cardiolipin Biosynthesis CL(i-13:0/i-20:0/i-13:0/i-13:0) (SMP59637); Cardiolipin Biosynthesis CL(i-13:0/i-20:0/i-13:0/i-14:0) (SMP59638); Cardiolipin Biosynthesis CL(i-13:0/i-20:0/i-13:0/i-15:0) (SMP59639); Cardiolipin Biosynthesis CL(i-13:0/i-20:0/i-13:0/i-16:0) (SMP59640); Cardiolipin Biosynthesis CL(i-13:0/i-20:0/i-13:0/i-17:0) (SMP59641); Cardiolipin Biosynthesis CL(i-13:0/i-20:0/i-13:0/i-18:0) (SMP59642); Cardiolipin Biosynthesis CL(i-13:0/i-20:0/i-13:0/i-19:0) (SMP59643); Cardiolipin Biosynthesis CL(i-13:0/i-20:0/i-13:0/i-20:0) (SMP59644); Cardiolipin Biosynthesis CL(i-13:0/i-20:0/i-13:0/i-21:0) (SMP59645); Cardiolipin Biosynthesis CL(i-13:0/i-20:0/i-13:0/i-22:0) (SMP59646); Cardiolipin Biosynthesis CL(i-13:0/i-20:0/i-13:0/i-24:0) (SMP59647); Cardiolipin Biosynthesis CL(i-13:0/i-20:0/i-14:0/18:2(9Z,11Z)) (SMP59648); Cardiolipin Biosynthesis CL(i-13:0/i-20:0/i-14:0/a-13:0) (SMP59649); Cardiolipin Biosynthesis CL(i-13:0/i-20:0/i-14:0/a-15:0) (SMP59650); Cardiolipin Biosynthesis CL(i-13:0/i-20:0/i-14:0/a-17:0) (SMP59651); Cardiolipin Biosynthesis CL(i-13:0/i-20:0/i-14:0/a-21:0) (SMP59652); Cardiolipin Biosynthesis CL(i-13:0/i-20:0/i-14:0/a-25:0) (SMP59653); Cardiolipin Biosynthesis CL(i-13:0/i-20:0/i-14:0/i-12:0) (SMP59654); Cardiolipin Biosynthesis CL(i-13:0/i-20:0/i-14:0/i-13:0) (SMP59655); Cardiolipin Biosynthesis CL(i-13:0/i-20:0/i-14:0/i-14:0) (SMP59656); Cardiolipin Biosynthesis CL(i-13:0/i-20:0/i-14:0/i-15:0) (SMP59657); Cardiolipin Biosynthesis CL(i-13:0/i-20:0/i-14:0/i-16:0) (SMP59658); Cardiolipin Biosynthesis CL(i-13:0/i-20:0/i-14:0/i-17:0) (SMP59659); Cardiolipin Biosynthesis CL(i-13:0/i-20:0/i-14:0/i-18:0) (SMP59660); Cardiolipin Biosynthesis CL(i-13:0/i-20:0/i-14:0/i-19:0) (SMP59661); Cardiolipin Biosynthesis CL(i-13:0/i-20:0/i-14:0/i-20:0) (SMP59662); Cardiolipin Biosynthesis CL(i-13:0/i-20:0/i-14:0/i-21:0) (SMP59663); Cardiolipin Biosynthesis CL(i-13:0/i-20:0/i-14:0/i-22:0) (SMP59664); Cardiolipin Biosynthesis CL(i-13:0/i-20:0/i-14:0/i-24:0) (SMP59665); Cardiolipin Biosynthesis CL(i-13:0/i-20:0/i-15:0/18:2(9Z,11Z)) (SMP59666); Cardiolipin Biosynthesis CL(i-13:0/i-20:0/i-15:0/a-13:0) (SMP59667); Cardiolipin Biosynthesis CL(i-13:0/i-20:0/i-15:0/a-15:0) (SMP59668); Cardiolipin Biosynthesis CL(i-13:0/i-20:0/i-15:0/a-17:0) (SMP59669); Cardiolipin Biosynthesis CL(i-13:0/i-20:0/i-15:0/a-21:0) (SMP59670); Cardiolipin Biosynthesis CL(i-13:0/i-20:0/i-15:0/a-25:0) (SMP59671); Cardiolipin Biosynthesis CL(i-13:0/i-20:0/i-15:0/i-12:0) (SMP59672); Cardiolipin Biosynthesis CL(i-13:0/i-20:0/i-15:0/i-13:0) (SMP59673); Cardiolipin Biosynthesis CL(i-13:0/i-20:0/i-15:0/i-14:0) (SMP59674); Cardiolipin Biosynthesis CL(i-13:0/i-20:0/i-15:0/i-15:0) (SMP59675); Cardiolipin Biosynthesis CL(i-13:0/i-20:0/i-15:0/i-16:0) (SMP59676); Cardiolipin Biosynthesis CL(i-13:0/i-20:0/i-15:0/i-17:0) (SMP59677); Cardiolipin Biosynthesis CL(i-13:0/i-20:0/i-15:0/i-18:0) (SMP59678); Cardiolipin Biosynthesis CL(i-13:0/i-20:0/i-15:0/i-19:0) (SMP59679); Cardiolipin Biosynthesis CL(i-13:0/i-20:0/i-15:0/i-20:0) (SMP59680); Cardiolipin Biosynthesis CL(i-13:0/i-20:0/i-15:0/i-21:0) (SMP59681); Cardiolipin Biosynthesis CL(i-13:0/i-20:0/i-15:0/i-22:0) (SMP59682); Cardiolipin Biosynthesis CL(i-13:0/i-20:0/i-15:0/i-24:0) (SMP59683); Cardiolipin Biosynthesis CL(i-13:0/i-20:0/i-16:0/18:2(9Z,11Z)) (SMP59684); Cardiolipin Biosynthesis CL(i-13:0/i-20:0/i-16:0/a-13:0) (SMP59685); Cardiolipin Biosynthesis CL(i-13:0/i-20:0/i-16:0/a-15:0) (SMP59686); Cardiolipin Biosynthesis CL(i-13:0/i-20:0/i-16:0/a-17:0) (SMP59687); Cardiolipin Biosynthesis CL(i-13:0/i-20:0/i-16:0/a-21:0) (SMP59688); Cardiolipin Biosynthesis CL(i-13:0/i-20:0/i-16:0/a-25:0) (SMP59690); Cardiolipin Biosynthesis CL(i-13:0/i-20:0/i-16:0/i-12:0) (SMP59691); Cardiolipin Biosynthesis CL(i-13:0/i-20:0/i-16:0/i-13:0) (SMP59692); Cardiolipin Biosynthesis CL(i-13:0/i-20:0/i-16:0/i-14:0) (SMP59693); Cardiolipin Biosynthesis CL(i-13:0/i-20:0/i-16:0/i-15:0) (SMP59695); Cardiolipin Biosynthesis CL(i-13:0/i-20:0/i-16:0/i-16:0) (SMP59696); Cardiolipin Biosynthesis CL(i-13:0/i-20:0/i-16:0/i-17:0) (SMP59697); Cardiolipin Biosynthesis CL(i-13:0/i-20:0/i-16:0/i-18:0) (SMP59698); Cardiolipin Biosynthesis CL(i-13:0/i-20:0/i-16:0/i-19:0) (SMP59699); Cardiolipin Biosynthesis CL(i-13:0/i-20:0/i-16:0/i-20:0) (SMP59700); Cardiolipin Biosynthesis CL(i-13:0/i-20:0/i-16:0/i-21:0) (SMP59701); Cardiolipin Biosynthesis CL(i-13:0/i-20:0/i-16:0/i-22:0) (SMP59703); Cardiolipin Biosynthesis CL(i-13:0/i-20:0/i-16:0/i-24:0) (SMP59704); Cardiolipin Biosynthesis CL(i-13:0/i-20:0/i-17:0/18:2(9Z,11Z)) (SMP59705); Cardiolipin Biosynthesis CL(i-13:0/i-20:0/i-17:0/a-13:0) (SMP59706); Cardiolipin Biosynthesis CL(i-13:0/i-20:0/i-17:0/a-15:0) (SMP59708); Cardiolipin Biosynthesis CL(i-13:0/i-20:0/i-17:0/a-17:0) (SMP59709); Cardiolipin Biosynthesis CL(i-13:0/i-20:0/i-17:0/a-21:0) (SMP59711); Cardiolipin Biosynthesis CL(i-13:0/i-20:0/i-17:0/a-25:0) (SMP59712); Cardiolipin Biosynthesis CL(i-13:0/i-20:0/i-17:0/i-12:0) (SMP59713); Cardiolipin Biosynthesis CL(i-13:0/i-20:0/i-17:0/i-13:0) (SMP59714); Cardiolipin Biosynthesis CL(i-13:0/i-20:0/i-17:0/i-14:0) (SMP59715); Cardiolipin Biosynthesis CL(i-13:0/i-20:0/i-17:0/i-15:0) (SMP59717); Cardiolipin Biosynthesis CL(i-13:0/i-20:0/i-17:0/i-16:0) (SMP59718); Cardiolipin Biosynthesis CL(i-13:0/i-20:0/i-17:0/i-17:0) (SMP59719); Cardiolipin Biosynthesis CL(i-13:0/i-20:0/i-17:0/i-18:0) (SMP59721); Cardiolipin Biosynthesis CL(i-13:0/i-20:0/i-17:0/i-19:0) (SMP59722); Cardiolipin Biosynthesis CL(i-13:0/i-20:0/i-17:0/i-20:0) (SMP59723); Cardiolipin Biosynthesis CL(i-13:0/i-20:0/i-17:0/i-21:0) (SMP59724); Cardiolipin Biosynthesis CL(i-13:0/i-20:0/i-17:0/i-22:0) (SMP59725); Cardiolipin Biosynthesis CL(i-13:0/i-20:0/i-17:0/i-24:0) (SMP59726); Cardiolipin Biosynthesis CL(i-13:0/i-20:0/i-18:0/18:2(9Z,11Z)) (SMP59727); Cardiolipin Biosynthesis CL(i-13:0/i-20:0/i-18:0/a-13:0) (SMP59728); Cardiolipin Biosynthesis CL(i-13:0/i-20:0/i-18:0/a-15:0) (SMP59729); Cardiolipin Biosynthesis CL(i-13:0/i-20:0/i-18:0/a-17:0) (SMP59731); Cardiolipin Biosynthesis CL(i-13:0/i-20:0/i-18:0/a-21:0) (SMP59732); Cardiolipin Biosynthesis CL(i-13:0/i-20:0/i-18:0/a-25:0) (SMP59733); Cardiolipin Biosynthesis CL(i-13:0/i-20:0/i-18:0/i-12:0) (SMP59734); Cardiolipin Biosynthesis CL(i-13:0/i-20:0/i-18:0/i-13:0) (SMP59735); Cardiolipin Biosynthesis CL(i-13:0/i-20:0/i-18:0/i-14:0) (SMP59736); Cardiolipin Biosynthesis CL(i-13:0/i-20:0/i-18:0/i-15:0) (SMP59737); Cardiolipin Biosynthesis CL(i-13:0/i-20:0/i-18:0/i-16:0) (SMP59739); Cardiolipin Biosynthesis CL(i-13:0/i-20:0/i-18:0/i-17:0) (SMP59740); Cardiolipin Biosynthesis CL(i-13:0/i-20:0/i-18:0/i-18:0) (SMP59741); Cardiolipin Biosynthesis CL(i-13:0/i-20:0/i-18:0/i-19:0) (SMP59742); Cardiolipin Biosynthesis CL(i-13:0/i-20:0/i-18:0/i-20:0) (SMP59743); Cardiolipin Biosynthesis CL(i-13:0/i-20:0/i-18:0/i-21:0) (SMP59744); Cardiolipin Biosynthesis CL(i-13:0/i-20:0/i-18:0/i-22:0) (SMP59745); Cardiolipin Biosynthesis CL(i-13:0/i-20:0/i-18:0/i-24:0) (SMP59746); Cardiolipin Biosynthesis CL(i-13:0/i-20:0/i-19:0/18:2(9Z,11Z)) (SMP59747); Cardiolipin Biosynthesis CL(i-13:0/i-20:0/i-19:0/a-13:0) (SMP59748); Cardiolipin Biosynthesis CL(i-13:0/i-20:0/i-19:0/a-15:0) (SMP59749); Cardiolipin Biosynthesis CL(i-13:0/i-20:0/i-19:0/a-17:0) (SMP59750); Cardiolipin Biosynthesis CL(i-13:0/i-20:0/i-19:0/a-21:0) (SMP59751); Cardiolipin Biosynthesis CL(i-13:0/i-20:0/i-19:0/a-25:0) (SMP59752); Cardiolipin Biosynthesis CL(i-13:0/i-20:0/i-19:0/i-12:0) (SMP59753); Cardiolipin Biosynthesis CL(i-13:0/i-20:0/i-19:0/i-13:0) (SMP59754); Cardiolipin Biosynthesis CL(i-13:0/i-20:0/i-19:0/i-14:0) (SMP59755); Cardiolipin Biosynthesis CL(i-13:0/i-20:0/i-19:0/i-15:0) (SMP59756); Cardiolipin Biosynthesis CL(i-13:0/i-20:0/i-19:0/i-16:0) (SMP59757); Cardiolipin Biosynthesis CL(i-13:0/i-20:0/i-19:0/i-17:0) (SMP59758); Cardiolipin Biosynthesis CL(i-13:0/i-20:0/i-19:0/i-18:0) (SMP59759); Cardiolipin Biosynthesis CL(i-13:0/i-20:0/i-19:0/i-19:0) (SMP59760); Cardiolipin Biosynthesis CL(i-13:0/i-20:0/i-19:0/i-20:0) (SMP59761); Cardiolipin Biosynthesis CL(i-13:0/i-20:0/i-19:0/i-21:0) (SMP59762); Cardiolipin Biosynthesis CL(i-13:0/i-20:0/i-19:0/i-22:0) (SMP59763); Cardiolipin Biosynthesis CL(i-13:0/i-20:0/i-19:0/i-24:0) (SMP59764); Cardiolipin Biosynthesis CL(i-13:0/i-20:0/i-20:0/18:2(9Z,11Z)) (SMP59765); Cardiolipin Biosynthesis CL(i-13:0/i-20:0/i-20:0/a-13:0) (SMP59766); Cardiolipin Biosynthesis CL(i-13:0/i-20:0/i-20:0/a-15:0) (SMP59767); Cardiolipin Biosynthesis CL(i-13:0/i-20:0/i-20:0/a-17:0) (SMP59768); Cardiolipin Biosynthesis CL(i-13:0/i-20:0/i-20:0/a-21:0) (SMP59769); Cardiolipin Biosynthesis CL(i-13:0/i-20:0/i-20:0/a-25:0) (SMP59770); Cardiolipin Biosynthesis CL(i-13:0/i-20:0/i-20:0/i-12:0) (SMP59771); Cardiolipin Biosynthesis CL(i-13:0/i-20:0/i-20:0/i-13:0) (SMP59772); Cardiolipin Biosynthesis CL(i-13:0/i-20:0/i-20:0/i-14:0) (SMP59773); Cardiolipin Biosynthesis CL(i-13:0/i-20:0/i-20:0/i-15:0) (SMP59774); Cardiolipin Biosynthesis CL(i-13:0/i-20:0/i-20:0/i-16:0) (SMP59775); Cardiolipin Biosynthesis CL(i-13:0/i-20:0/i-20:0/i-17:0) (SMP59776); Cardiolipin Biosynthesis CL(i-13:0/i-20:0/i-20:0/i-18:0) (SMP59777); Cardiolipin Biosynthesis CL(i-13:0/i-20:0/i-20:0/i-19:0) (SMP59778); Cardiolipin Biosynthesis CL(i-13:0/i-20:0/i-20:0/i-20:0) (SMP59779); Cardiolipin Biosynthesis CL(i-13:0/i-20:0/i-20:0/i-21:0) (SMP59780); Cardiolipin Biosynthesis CL(i-13:0/i-20:0/i-20:0/i-22:0) (SMP59781); Cardiolipin Biosynthesis CL(i-13:0/i-20:0/i-20:0/i-24:0) (SMP59782); Cardiolipin Biosynthesis CL(i-13:0/i-20:0/i-21:0/18:2(9Z,11Z)) (SMP59783); Cardiolipin Biosynthesis CL(i-13:0/i-20:0/i-21:0/a-13:0) (SMP59784); Cardiolipin Biosynthesis CL(i-13:0/i-20:0/i-21:0/a-15:0) (SMP59785); Cardiolipin Biosynthesis CL(i-13:0/i-20:0/i-21:0/a-17:0) (SMP59786); Cardiolipin Biosynthesis CL(i-13:0/i-20:0/i-21:0/a-21:0) (SMP59787); Cardiolipin Biosynthesis CL(i-13:0/i-20:0/i-21:0/a-25:0) (SMP59788); Cardiolipin Biosynthesis CL(i-13:0/i-20:0/i-21:0/i-12:0) (SMP59789); Cardiolipin Biosynthesis CL(i-13:0/i-20:0/i-21:0/i-13:0) (SMP59790); Cardiolipin Biosynthesis CL(i-13:0/i-20:0/i-21:0/i-14:0) (SMP59791); Cardiolipin Biosynthesis CL(i-13:0/i-20:0/i-21:0/i-15:0) (SMP59792); Cardiolipin Biosynthesis CL(i-13:0/i-20:0/i-21:0/i-16:0) (SMP59793); Cardiolipin Biosynthesis CL(i-13:0/i-20:0/i-21:0/i-17:0) (SMP59794); Cardiolipin Biosynthesis CL(i-13:0/i-20:0/i-21:0/i-18:0) (SMP59795); Cardiolipin Biosynthesis CL(i-13:0/i-20:0/i-21:0/i-19:0) (SMP59796); Cardiolipin Biosynthesis CL(i-13:0/i-20:0/i-21:0/i-20:0) (SMP59797); Cardiolipin Biosynthesis CL(i-13:0/i-20:0/i-21:0/i-21:0) (SMP59798); Cardiolipin Biosynthesis CL(i-13:0/i-20:0/i-21:0/i-22:0) (SMP59799); Cardiolipin Biosynthesis CL(i-13:0/i-20:0/i-21:0/i-24:0) (SMP59800); Cardiolipin Biosynthesis CL(i-13:0/i-20:0/i-22:0/18:2(9Z,11Z)) (SMP59801); Cardiolipin Biosynthesis CL(i-13:0/i-20:0/i-22:0/a-13:0) (SMP59802); Cardiolipin Biosynthesis CL(i-13:0/i-20:0/i-22:0/a-15:0) (SMP59803); Cardiolipin Biosynthesis CL(i-13:0/i-20:0/i-22:0/a-17:0) (SMP59804); Cardiolipin Biosynthesis CL(i-13:0/i-20:0/i-22:0/a-21:0) (SMP59805); Cardiolipin Biosynthesis CL(i-13:0/i-20:0/i-22:0/a-25:0) (SMP59806); Cardiolipin Biosynthesis CL(i-13:0/i-20:0/i-22:0/i-12:0) (SMP59807); Cardiolipin Biosynthesis CL(i-13:0/i-20:0/i-22:0/i-13:0) (SMP59808); Cardiolipin Biosynthesis CL(i-13:0/i-20:0/i-22:0/i-14:0) (SMP59809); Cardiolipin Biosynthesis CL(i-13:0/i-20:0/i-22:0/i-15:0) (SMP59810); Cardiolipin Biosynthesis CL(i-13:0/i-20:0/i-22:0/i-16:0) (SMP59811); Cardiolipin Biosynthesis CL(i-13:0/i-20:0/i-22:0/i-17:0) (SMP59812); Cardiolipin Biosynthesis CL(i-13:0/i-20:0/i-22:0/i-18:0) (SMP59813); Cardiolipin Biosynthesis CL(i-13:0/i-20:0/i-22:0/i-19:0) (SMP59814); Cardiolipin Biosynthesis CL(i-13:0/i-20:0/i-22:0/i-20:0) (SMP59815); Cardiolipin Biosynthesis CL(i-13:0/i-20:0/i-22:0/i-21:0) (SMP59816); Cardiolipin Biosynthesis CL(i-13:0/i-20:0/i-22:0/i-22:0) (SMP59817); Cardiolipin Biosynthesis CL(i-13:0/i-20:0/i-22:0/i-24:0) (SMP59818); Cardiolipin Biosynthesis CL(i-13:0/i-20:0/i-24:0/18:2(9Z,11Z)) (SMP59819); Cardiolipin Biosynthesis CL(i-13:0/i-20:0/i-24:0/a-13:0) (SMP59820); Cardiolipin Biosynthesis CL(i-13:0/i-20:0/i-24:0/a-15:0) (SMP59821); Cardiolipin Biosynthesis CL(i-13:0/i-20:0/i-24:0/a-17:0) (SMP59822); Cardiolipin Biosynthesis CL(i-13:0/i-20:0/i-24:0/a-21:0) (SMP59823); Cardiolipin Biosynthesis CL(i-13:0/i-20:0/i-24:0/a-25:0) (SMP59824); Cardiolipin Biosynthesis CL(i-13:0/i-20:0/i-24:0/i-12:0) (SMP59825); Cardiolipin Biosynthesis CL(i-13:0/i-20:0/i-24:0/i-13:0) (SMP59826); Cardiolipin Biosynthesis CL(i-13:0/i-20:0/i-24:0/i-14:0) (SMP59827); Cardiolipin Biosynthesis CL(i-13:0/i-20:0/i-24:0/i-15:0) (SMP59828); Cardiolipin Biosynthesis CL(i-13:0/i-20:0/i-24:0/i-16:0) (SMP59829); Cardiolipin Biosynthesis CL(i-13:0/i-20:0/i-24:0/i-17:0) (SMP59830); Cardiolipin Biosynthesis CL(i-13:0/i-20:0/i-24:0/i-18:0) (SMP59831); Cardiolipin Biosynthesis CL(i-13:0/i-20:0/i-24:0/i-19:0) (SMP59832); Cardiolipin Biosynthesis CL(i-13:0/i-20:0/i-24:0/i-20:0) (SMP59833); Cardiolipin Biosynthesis CL(i-13:0/i-20:0/i-24:0/i-21:0) (SMP59834); Cardiolipin Biosynthesis CL(i-13:0/i-20:0/i-24:0/i-22:0) (SMP59835); Cardiolipin Biosynthesis CL(i-13:0/i-20:0/i-24:0/i-24:0) (SMP59836); Cardiolipin Biosynthesis CL(i-13:0/i-21:0/18:2(9Z,11Z)/18:2(9Z,11Z)) (SMP59837); Cardiolipin Biosynthesis CL(i-13:0/i-21:0/18:2(9Z,11Z)/a-13:0) (SMP59838); Cardiolipin Biosynthesis CL(i-13:0/i-21:0/18:2(9Z,11Z)/a-15:0) (SMP59839); Cardiolipin Biosynthesis CL(i-13:0/i-21:0/18:2(9Z,11Z)/a-17:0) (SMP59840); Cardiolipin Biosynthesis CL(i-13:0/i-21:0/18:2(9Z,11Z)/a-21:0) (SMP59841); Cardiolipin Biosynthesis CL(i-13:0/i-21:0/18:2(9Z,11Z)/a-25:0) (SMP59842); Cardiolipin Biosynthesis CL(i-13:0/i-21:0/18:2(9Z,11Z)/i-12:0) (SMP59843); Cardiolipin Biosynthesis CL(i-13:0/i-21:0/18:2(9Z,11Z)/i-13:0) (SMP59844); Cardiolipin Biosynthesis CL(i-13:0/i-21:0/18:2(9Z,11Z)/i-14:0) (SMP59845); Cardiolipin Biosynthesis CL(i-13:0/i-21:0/18:2(9Z,11Z)/i-15:0) (SMP59846); Cardiolipin Biosynthesis CL(i-13:0/i-21:0/18:2(9Z,11Z)/i-16:0) (SMP59847); Cardiolipin Biosynthesis CL(i-13:0/i-21:0/18:2(9Z,11Z)/i-17:0) (SMP59848); Cardiolipin Biosynthesis CL(i-13:0/i-21:0/18:2(9Z,11Z)/i-18:0) (SMP59849); Cardiolipin Biosynthesis CL(i-13:0/i-21:0/18:2(9Z,11Z)/i-19:0) (SMP59850); Cardiolipin Biosynthesis CL(i-13:0/i-21:0/18:2(9Z,11Z)/i-20:0) (SMP59851); Cardiolipin Biosynthesis CL(i-13:0/i-21:0/18:2(9Z,11Z)/i-21:0) (SMP59852); Cardiolipin Biosynthesis CL(i-13:0/i-21:0/18:2(9Z,11Z)/i-22:0) (SMP59853); Cardiolipin Biosynthesis CL(i-13:0/i-21:0/18:2(9Z,11Z)/i-24:0) (SMP59854); Cardiolipin Biosynthesis CL(i-13:0/i-21:0/a-13:0/18:2(9Z,11Z)) (SMP59855); Cardiolipin Biosynthesis CL(i-13:0/i-21:0/a-13:0/a-13:0) (SMP59856); Cardiolipin Biosynthesis CL(i-13:0/i-21:0/a-13:0/a-15:0) (SMP59857); Cardiolipin Biosynthesis CL(i-13:0/i-21:0/a-13:0/a-17:0) (SMP59858); Cardiolipin Biosynthesis CL(i-13:0/i-21:0/a-13:0/a-21:0) (SMP59859); Cardiolipin Biosynthesis CL(i-13:0/i-21:0/a-13:0/a-25:0) (SMP59860); Cardiolipin Biosynthesis CL(i-13:0/i-21:0/a-13:0/i-12:0) (SMP59861); Cardiolipin Biosynthesis CL(i-13:0/i-21:0/a-13:0/i-13:0) (SMP59862); Cardiolipin Biosynthesis CL(i-13:0/i-21:0/a-13:0/i-14:0) (SMP59863)

Protein: Phosphatidate cytidylyltransferase 2 (gene CDS2, UniProt O95674, HMDBP00746, locus 20p13); also called CDP-DAG synthase 2, CDP-DG synthase 2, CDP-diacylglycerol synthase 2, CDP-diglyceride pyrophosphorylase 2, CDP-diglyceride synthase 2, CDS 2, CTP:phosphatidate cytidylyltransferase 2 (part 79 of 91)